AGORA2 Streptococcus agalactiae GB00653: Tetrahydrobiopterin metabolism
Organism: Streptococcus agalactiae GB00653
4 reactions and 4 genes.

- GTP + H2O -> 7,8-dihydroneopterin 3-triphosphate(4-) + Formate + H+ in the cytosol. GTP Cyclohydrolase I (EC 3.5.4.16), encoded by 1154927.3.2046_1.peg.
- 4a-hydroxytetrahydrobiopterin -> 6,7-dihydrobiopterin + H2O in the cytosol. Tetrahydrobiopterin-4A-Carbinolamine Dehydratase, encoded by WP_000403398.1.
- 6,7-dihydrobiopterin + H+ + NADH -> NAD+ + 5,6,7,8-tetrahydrobiopterin in the cytosol. 6, 7-Dihydropteridine Reductase (EC 1.5.1.34), encoded by SAG0336_RS119245 or SAG0336_RS113640.
- 6,7-dihydrobiopterin + H+ + NADPH -> NADP+ + 5,6,7,8-tetrahydrobiopterin in the cytosol. NADPH:6, 7-Dihydropteridine Oxidoreductase Ec:1.5.1.34, encoded by SAG0336_RS119245 or SAG0336_RS113640.

Genes: SAG0336_RS119245, SAG0336_RS113640, 1154927.3.2046_1.peg, WP_000403398.1